Sphingolipid metabolism in Escherichia coli 96 0109
Subsystem of AGORA2 Escherichia coli 96 0109, a genome-scale metabolic model of Escherichia coli 96 0109, version 2.01. It holds 13 reactions and 8 genes.

reaction | equation | compartment | EC | gene rule | PMID
AGAGGCERH: N-Acetyl-D-galactosaminyl-(N-acetylneuraminyl)-D-galactosyl-D-glucosylceramide Hydrolase | N-Acetyl-D-galactosaminyl-1,4-beta-N-acetylneuraminyl-2,3-alpha-D- galactosyl-1,4-beta-D-glucosylceramide + H2O ⇌ N-acetylneuraminate + GA2 | cytosol | - | WP_000871478.1 | -
DGALGCH: (N-Acetylneuraminyl)-D-galactosyl-D-glucosylceramide hydrolase | beta-D-Galactosyl-1,4-beta-D-glucosylceramide + N-acetylneuraminate ⇌ alpha-N-acetylneuraminosyl-(2->3)-beta-D-galactosyl-(1->4)-beta-D-glucosylceramide(1-) + H2O | cytosol | - | WP_000871478.1 | -
BGBGCGH: beta-D-Galactosyl-1,4-beta-D-glucosylceramide galactohydrolase | beta-D-Galactosyl-1,4-beta-D-glucosylceramide + H2O ⇌ D-Galactose + D-glucosyl-N-acylsphingosine | cytosol | - | WP_000177948.1 or BE05_RS02955 | -
BGSLGCGH: beta-D-Galactosyl-1,4-beta-D-glucosylceramide galactohydrolase | beta-D-Galactosyl-1,4-beta-D-glucosylceramide + H2O ⇌ beta D-Galactose + D-glucosyl-N-acylsphingosine | cytosol | - | BE05_RS02955 or WP_000177948.1 | -
HMR_0767: Phosphatidate Phosphatase | ceramide 1-phosphate(2-) + H2O → N-acylsphingosine + phosphate | cytosol | 3.1.3.4 | WP_001302045.1 | -
SMS: Sphingomyelin Synthase (Homo Sapiens) | N-acylsphingosine + Phosphatidylcholine → diglyceride + sphingomyelin betaine | cytosol | - | WP_000461646.1 | -
HMR_0795: Sphingomyelin Phosphodiesterase | H2O + sphingomyelin betaine → choline phosphate(1-) + N-acylsphingosine + H+ | cytosol | 3.1.4.12 | BE05_RS27935 | -
r0789: S-Adenosyl-L-Methionine:Phosphodimethylethanolamine N-Methyltransferase | Phosphodimethylethanolamine + S-Adenosyl-L-methionine ⇌ S-Adenosyl-L-homocysteine + choline phosphate(1-) | cytosol | 2.1.1.103 | WP_000139120.1 | -
r0788: S-Adenosyl-L-Methionine:Methylethanolamine Phosphate N-Methyltransferase | N-methylethanolaminium phosphate(1-) + S-Adenosyl-L-methionine ⇌ Phosphodimethylethanolamine + S-Adenosyl-L-homocysteine + 2 H+ | cytosol | 2.1.1.103 | WP_000139120.1 | -
HMR_0775: Phosphatidate Phosphatase | H2O + sphingosine 1-phosphate(1-) → phosphate + sphingosine(1+) | cytosol | 3.1.3.4 | WP_001302045.1 | -
NEU21: Sialidase, Cytosol (Neu2) | N-acetylneuraminosyl-D-galactosyl-N-acetyl-D-galactosaminyl-(N-acetylneuraminosyl)-D-galactosyl-D-glucosylceramide dianion + H2O → N-acetylneuraminate + ganglioside GM1 | cytosol | - | WP_000871478.1 | -
SERPT: Serine C-Palmitoyltransferase | H+ + Palmitoyl-CoA (n-C16:0CoA) + L-serine → (2S)-1-hydroxy-3-oxooctadecan-2-aminium + CO2 + CoA | cytosol | 2.3.1.50 | WP_000184851.1 | -
r0787: 3-Sn-Phosphatidate Phosphohydrolase Sphingolipid Metabolism | H2O + (2S,3R)-2-azaniumyl-3-hydroxyoctadecyl phosphate → phosphate + sphinganine(1+) | cytosol | 3.1.3.4 | WP_001302045.1 | -

Genes: WP_000871478.1, WP_000177948.1, BE05_RS02955, WP_001302045.1, BE05_RS27935, WP_000184851.1, WP_000461646.1, WP_000139120.1